Cardiolipin Biosynthesis CL(10:0/16:1(11Z)/23:1(9Z)/23:1(11Z)) (SMP0004671, PW005469)

Organism: Saccharomyces cerevisiae
Category: Metabolite Pathway / Metabolic

Summary:
The biosynthesis of cardiolipin (CL) begins in the endoplasmic reticulum. Glycerone phosphate interacts with an NADPH resulting in the release of NADP and glycerol 3-phosphate. Glycerol 3-phosphate reacts with glycerol-3-phosphate O-acyltransferase resulting in the release of 1-acyl-sn-glycerol 3-phosphate (lysophosphatidic acid or LysoPA). The resulting compound reacts with an acyl-CoA via lysophosphatidate acyltransferase, resulting in the release of a phosphatidic acid (PA or 1,2-diacyl-sn-glycerol 3-phosphate). Phosphatidic acid is transported to the mitochondrial outer membrane. Once in, it gets transported into the mitochondrial inner membrane. The phosphatidic acid reacts with cytidine triphosphate through a phosphatidate cytidyltransferase resulting in the release of a CDP-diacylglycerol (CDP-DG). The resulting compound reacts with a glycerol 3-phosphate through a CDP-diacylglycerol-glycerol-3-phosphate 3-phosphatidyltransferase resulting in the release of cytidine monophosphate and phosphatidylglycerophosphate (PGP). PGP reacts with phosphatidylglycerophosphatase GEP4 resulting in the release of phosphatidylglycerol (PG). PG reacts with a CDP-DG through a cardiolipin synthase resulting in the release of CL and cytidine monophosphate. Cardiolipin remodelling begins with the removal of an acyl chain to form 1-monolysocardiolipin (1-MLCL) via the lipase Cld1p. This is followed by the enzyme Taz1p transferring an acyl chain from a phospholipid (e.g. phosphatidylcholine) to reform cardiolipin.

Reactions and transport:
1. Hydrogen Ion + Glycerone phosphate + NADPH => NADP + Glycerol 3-phosphate
2. (2E)-Hexadecenoyl-CoA + Glycerol 3-phosphate => Coenzyme A + 1-palmitoylglycerol 3-phosphate; catalyst: Glycerol-3-phosphate O-acyltransferase (GPT2, SCT1)
3. Palmityl-CoA + 1-palmitoylglycerol 3-phosphate => Coenzyme A + PA(10:0/16:1(11Z)); catalyst: oleoyl-CoA: lysophosphatidate acyltransferase (LOA1, ALE1, TGL4, SLC1, TGL5)
4. Transport: PA(10:0/16:1(11Z)) [Endoplasmic Reticulum] => PA(10:0/16:1(11Z)) [Mitochondrial Outer Membrane]; transporter: ERMES COMPLEX (MMM1, MDM12, MDM10, MDM34)
5. Transport: PA(10:0/16:1(11Z)) [Mitochondrial Outer Membrane] => PA(10:0/16:1(11Z)) [Inner Membrane]; transporter: Ups1/Mdm35p heterodimer (UPS1, MDM35)
6. PA(10:0/16:1(11Z)) + Cytidine triphosphate + Hydrogen Ion => Pyrophosphate + CDP-DG(10:0/16:1(11Z)); catalyst: Phosphatidate cytidylyltransferase (CDS1, TAM41); EC 2.7.7.41
7. CDP-DG(10:0/16:1(11Z)) + Glycerol 3-phosphate => Cytidine monophosphate + PGP(16:0/16:0) + Hydrogen Ion; catalyst: CDP-diacylglycerol--glycerol-3-phosphate 3-phosphatidyltransferase (PGS1); EC 2.7.8.5
8. Water + PGP(16:0/16:0) => PG(16:0/16:0) + Phosphate; catalyst: Phosphatidylglycerophosphatase GEP4, mitochondrial (GEP4); EC 3.1.3.27
9. PG(16:0/16:0) + CDP-DG(23:1(9Z)/23:1(11Z)) => Cytidine monophosphate + CL(10:0/16:1(11Z)/23:1(9Z)/23:1(11Z)) + Hydrogen Ion; catalyst: Cardiolipin synthase (CMP-forming) (CRD1); EC 2.7.8.41
10. CL(10:0/16:1(11Z)/23:1(9Z)/23:1(11Z)) => CL(10:0/16:1(11Z)/23:1(9Z)/23:1(11Z)) (the change is not specified)
11. CL(10:0/16:1(11Z)/23:1(9Z)/23:1(11Z)) => 1-MLCL(0:0/16:0/16:0/16:0); catalyst: lipase Cldp1 (CENPK1137D_3078)
12. 1-MLCL(0:0/16:0/16:0/16:0) => 2-MLCL(16:0/16:0/16:0/0:0)
13. 2-MLCL(16:0/16:0/16:0/0:0) => 2-MLCL(16:0/16:0/16:0/0:0) (the change is not specified)
14. 2-MLCL(16:0/16:0/16:0/0:0) => CL(10:0/16:1(11Z)/23:1(9Z)/23:1(11Z)); catalyst: transacylase Taz1p (CENPK1137D_1833)

Proteins:
Glycerol-3-phosphate O-acyltransferase 2 (GPT2, P36148); Glycerol-3-phosphate O-acyltransferase 1 (SCT1, P32784); acyl-CoA:lyso-phospholipid acyltransferase (ALE1, Q08548); Probable 1-acyl-sn-glycerol-3-phosphate acyltransferase (SLC1, P33333); Lipase 4 (TGL4, P36165); Lysophosphatidic acid:oleoyl-CoA acyltransferase 1 (LOA1, Q06508); Lipase 5 (TGL5, Q12043); CDP-diacylglycerol--glycerol-3-phosphate 3-phosphatidyltransferase (PGS1, P25578); Phosphatidate cytidylyltransferase, mitochondrial (TAM41, P53230); Phosphatidylglycerophosphatase GEP4, mitochondrial (GEP4, P38812); Protein UPS1, mitochondrial (UPS1, Q05776); Mitochondrial distribution and morphology protein 34 (MDM34, P53083); Phosphatidate cytidylyltransferase (CDS1, P38221); Mitochondrial distribution and morphology protein 35 (MDM35, O60200); Maintenance of mitochondrial morphology protein 1 (MMM1, P41800); Mitochondrial distribution and morphology protein 10 (MDM10, P18409); Mitochondrial distribution and morphology protein 12 (MDM12, Q92328); Cardiolipin synthase (CMP-forming) (CRD1, Q07560); lipase Cldp1 (CENPK1137D_3078, N1P9W4); transacylase Taz1p (CENPK1137D_1833, N1NWI7)

Metabolites:
(2E)-Hexadecenoyl-CoA; 1-MLCL(0:0/16:0/16:0/16:0); 1-palmitoylglycerol 3-phosphate; 2-MLCL(16:0/16:0/16:0/0:0); CDP-DG(10:0/16:1(11Z)); CDP-DG(23:1(9Z)/23:1(11Z)); CL(10:0/16:1(11Z)/23:1(9Z)/23:1(11Z)); Coenzyme A; Cytidine monophosphate; Cytidine triphosphate; Glycerol 3-phosphate; Glycerone phosphate; Hydrogen Ion; NADP; NADPH; PA(10:0/16:1(11Z)); PG(16:0/16:0); PGP(16:0/16:0); Palmityl-CoA; Phosphate; Pyrophosphate; Water

References:
PMID 8196651, PMID 7961476, PMID 15210723, PMID 7476212, PMID 8789261, PMID 9169874, PMID 11544256, PMID 8196765, PMID 24374639, PMID 7608137, PMID 1332308, PMID 8972579, PMID 8203164